Methionine Metabolism in an organism or community that the file does not name
Subsystem of CfelisWinnie (maureencarey/paradigm), a genome-scale metabolic model of an organism or community that the file does not name. It holds 6 reactions and 5 genes.
The model file names no subsystems; reactions are grouped by the subsystem or pathway that their identifiers have in BiGG, VMH, KEGG or MetaCyc, so a group may be only a fragment of its pathway.

- L-methionine-R-sulfoxide + Reduced thioredoxin -> H2O + L-Methionine + Oxidized thioredoxin in the cytosol. L-methionine-R-sulfoxide reductase (EC 1.8.4.14, 1.8.4.13, 1.8.4.11), encoded by CF004030.mRNA-p1 [CF004030_._mRNA-p1]. KEGG R02025, R07606; MetaNetX MNXR101484.
- ATP + H2O + L-Methionine -> S-Adenosyl-L-methionine + Phosphate + Diphosphate in the cytosol. Methionine adenosyltransferase (EC 2.5.1.6), encoded by CF001358.mRNA-p1 [CF001358_._mRNA-p1]. Rhea 21080, 21083; KEGG R00177; MetaNetX MNXR101407.
- S-Adenosyl-L-methionine + 2 3 Carboxy 3 aminopropyl L histidine -> S-Adenosyl-L-homocysteine + 2 3 Carboxy 3 methylammonio propyl L histidine + H+ in the cytosol. Diphthine synthase (EC 2.1.1.98), encoded by CF004183.mRNA-p1 [CF004183_._mRNA-p1]. MetaNetX MNXR97481.
- S-Adenosyl-L-homocysteine + H2O -> Adenosine + L-Homocysteine in the cytosol. Adenosylhomocysteinase (EC 3.3.1.1), encoded by CF001896.mRNA-p1 [CF001896_._mRNA-p1]. Rhea 21708, 21710; KEGG R00192; MetaNetX MNXR95492.
- 4-Methylthio-2-oxobutanoate + L-Glutamate -> 2-Oxoglutarate + H+ + L-Methionine in the cytosol. Methionine transaminase (EC 2.6.1.5, 2.6.1.57), encoded by CF003463.mRNA-p1 [CF003463_._mRNA-p1]. Rhea 25799, 25797; KEGG R07396; MetaNetX MNXR95923.
- L-Methionine Sulfoxide + Reduced thioredoxin -> H2O + L-Methionine + Oxidized thioredoxin in the cytosol. L-methionine-S-oxide reductase (EC 1.8.4.14, 1.8.4.13, 1.8.4.11), encoded by CF004030.mRNA-p1 [CF004030_._mRNA-p1]. KEGG R02025, R07606; MetaNetX MNXR101484.

Genes: CF001358.mRNA-p1, CF001896.mRNA-p1, CF004030.mRNA-p1, CF004183.mRNA-p1, CF003463.mRNA-p1